filtered-Reactions.tbl (DriesClose/Validation-PaRMMoSaHN): photorespiration II
Organism: an organism or community that the file does not name
6 reactions and 7 genes.

- NAD + Glycolate => H+ + Glyoxalate + NADH in the cytosol. Glycolate:NAD+ oxidoreductase (EC 1.1.1.29), encoded by EGBHEG_01005 or EGBHEG_05940 or EGBHEG_12360 or EGBHEG_17880.
- NAD + Glycerate <=> H+ + NADH + Hydroxypyruvate in the cytosol. D-Glycerate:NAD+ 2-oxidoreductase (EC 1.1.1.29), encoded by EGBHEG_01005 or EGBHEG_05940 or EGBHEG_12360 or EGBHEG_17880.
- ATP + Glycerate => H+ + ADP + 2-Phospho-D-glycerate in the cytosol. ATP:(R)-glycerate 2-phosphotransferase (EC 2.7.1.31), encoded by EGBHEG_08935.
- 2-Phospho-D-glycerate <=> 3-Phosphoglycerate in the cytosol. 2-Phospho-D-glycerate 2,3-phosphomutase (EC 5.4.2.12), encoded by EGBHEG_25945.
- H2O + Glycine + 5-10-Methylenetetrahydrofolate <=> L-Serine + Tetrahydrofolate in the cytosol. 5,10-Methylenetetrahydrofolate:glycine hydroxymethyltransferase (EC 2.1.2.1), encoded by EGBHEG_00590.
- L-Serine + H4MPT => H2O + Glycine + 5,10-Methylenetetrahydromethanopterin in the cytosol. 5,10-methylenetetrahydromethanopterin:glycine hydroxymethyltransferase (EC 2.1.2.1), encoded by EGBHEG_00590. Closed in the default model.